# Monobactam biosynthesis - Escherichia coli SMS-3-5 (environmental)
KEGG pathway ecm00261
Organism: Escherichia coli SMS-3-5 (environmental) (Prokaryotes > Bacteria > Enterobacteria > Escherichia)
The steps and any description are KEGG's general ones. This genome's genes are matched to them by orthology.
Class: Metabolism > Biosynthesis of other secondary metabolites

[Reactions]
L-Aspartate => 4-Phospho-L-aspartate. ATP + L-Aspartate <=> ADP + 4-Phospho-L-aspartate (R00480, EC 2.7.2.4). Catalysed by aspartate kinase: lysC (EcSMS35_4485); bifunctional aspartokinase / homoserine dehydrogenase 1: thrA (EcSMS35_0001); bifunctional aspartokinase / homoserine dehydrogenase 2: metL (EcSMS35_4382).
Sulfate => Adenylyl sulfate. ATP + Sulfate <=> Diphosphate + Adenylyl sulfate (R00529, EC 2.7.7.4). Catalysed by sulfate adenylyltransferase subunit 1: cysN (EcSMS35_2877); sulfate adenylyltransferase subunit 2: cysD (EcSMS35_2878).
Pyruvate + L-Aspartate 4-semialdehyde => (2S,4S)-4-Hydroxy-2,3,4,5-tetrahydrodipicolinate. L-Aspartate 4-semialdehyde + Pyruvate <=> (2S,4S)-4-Hydroxy-2,3,4,5-tetrahydrodipicolinate + H2O (R10147, EC 4.3.3.7). Catalysed by 4-hydroxy-tetrahydrodipicolinate synthase: dapA (EcSMS35_2625).
(2S,4S)-4-Hydroxy-2,3,4,5-tetrahydrodipicolinate => 2,3,4,5-Tetrahydrodipicolinate. 2,3,4,5-Tetrahydrodipicolinate + NAD+ + H2O <=> (2S,4S)-4-Hydroxy-2,3,4,5-tetrahydrodipicolinate + NADH + H+ (R04198, EC 1.17.1.8). Catalysed by 4-hydroxy-tetrahydrodipicolinate reductase: dapB (EcSMS35_0029).
(2S,4S)-4-Hydroxy-2,3,4,5-tetrahydrodipicolinate => 2,3,4,5-Tetrahydrodipicolinate. 2,3,4,5-Tetrahydrodipicolinate + NADP+ + H2O <=> (2S,4S)-4-Hydroxy-2,3,4,5-tetrahydrodipicolinate + NADPH + H+ (R04199, EC 1.17.1.8). Catalysed by 4-hydroxy-tetrahydrodipicolinate reductase: dapB.

[Other genes on the map]
asd (EcSMS35_3715): aspartate-semialdehyde dehydrogenase [K00133; EC 1.2.1.11]
